Vitamin B6 metabolism - Anaplasma phagocytophilum HZ2
KEGG pathway apy00750
Organism: Anaplasma phagocytophilum HZ2 (Prokaryotes > Bacteria > Alphaproteobacteria > Anaplasma)
Genes are placed on KEGG's reference pathway by orthology. The organism may not use every step.
Class: Metabolism > Metabolism of cofactors and vitamins

## Reactions
3-Amino-2-oxopropyl phosphate => Pyridoxine phosphate. 3-Amino-2-oxopropyl phosphate + 1-Deoxy-D-xylulose 5-phosphate <=> Pyridoxine phosphate + Orthophosphate + 2 H2O (R05838, EC 2.6.99.2). Catalysed by pyridoxine 5-phosphate synthase: YYU_03685.
Pyridoxine phosphate => Pyridoxal phosphate. Pyridoxine phosphate + Oxygen <=> Hydrogen peroxide + Pyridoxal phosphate (R00278, EC 1.4.3.5). Catalysed by pyridoxamine 5'-phosphate oxidase: YYU_04625.
Pyridoxine <=> Pyridoxal. Pyridoxine + Oxygen <=> Pyridoxal + Hydrogen peroxide (R01711, EC 1.4.3.5). Catalysed by pyridoxamine 5'-phosphate oxidase: YYU_04625.
Pyridoxamine phosphate => Pyridoxal phosphate. Pyridoxamine phosphate + H2O + Oxygen <=> Pyridoxal phosphate + Ammonia + Hydrogen peroxide (R00277, EC 1.4.3.5). Catalysed by pyridoxamine 5'-phosphate oxidase: YYU_04625.
Pyridoxamine <=> Pyridoxal. Pyridoxamine + H2O + Oxygen <=> Pyridoxal + Ammonia + Hydrogen peroxide (R01710, EC 1.4.3.5). Catalysed by pyridoxamine 5'-phosphate oxidase: YYU_04625.
